# Quorum sensing - Paenibacillus mucilaginosus K02
KEGG pathway pmw02024
Organism: Paenibacillus mucilaginosus K02 (Prokaryotes > Bacteria > Bacilli > Paenibacillus)
Derived from the reference map by orthology, which does not show that the pathway is active here.
Class: Cellular Processes > Cellular community - prokaryotes

Quorum sensing (QS) is a regulatory system that allows bacteria to share information about cell density and adjust gene expression accordingly. All QS bacteria produce and release chemical signal molecules called autoinducers (AIs) that increase in concentration as a function of cell density. The most commonly studied AIs belong to one of the following three categories: acylated homoserine lactones, also referred to as AI-1, used by Gram-negative bacteria; peptide signals, used by Gram-positive bacteria; and AI-2, used by both Gram-negative and Gram-positive bacteria. QS can be divided into at least 4 steps: production of AIs by the bacterial cell; release of AIs, either actively or passively, into the surrounding environment; recognition of AIs by specific receptors; and leading to changes in gene regulation once they exceed a threshold concentration. The processes controlled by QS include virulence, competence, conjugation, antibiotic production, motility, sporulation, and biofilm formation.

## Interactions and regulation (reference wiring, genes placed by orthology)
  Key: -> activation, -| inhibition, => induced expression, =| repressed expression, --- binding, -+- dissociation, ..> indirect effect, -/- lost interaction, ... state change.
  B2K_36225 [spo0F] -> B2K_14880 [spo0A] (phosphorylation)
  B2K_30725 [spo0B] -> B2K_14880 [spo0A] (phosphorylation)

## Genes
  B2K_15880: RNA-binding protein Hfq [K03666]
  B2K_15380: anthranilate synthase subunit I [K01657; EC 4.1.3.27]
  B2K_18780: ABC transporter substrate-binding protein [K01999]
  B2K_39515: ABC transporter permease [K01997]
  B2K_18795: branched-chain amino acid ABC transporter permease [K01998]
  B2K_18800: ABC transporter [K01995]
  B2K_18805: amino acid ABC transporter ATPase [K01996]
  B2K_01955: ricin B lectin [K01728; EC 4.2.2.2]
  B2K_03885: pectate lyase [K01728; EC 4.2.2.2]
  B2K_05465: pectate lyase [K01728; EC 4.2.2.2]
  B2K_21125: pectate lyase [K01728; EC 4.2.2.2]
  B2K_01685: hypothetical protein [K20276]
  B2K_02320: hypothetical protein [K20276]
  B2K_29260: pectinesterase [K20276]
  B2K_01740: hypothetical protein [K20276]
  B2K_06385: hypothetical protein [K20276]
  B2K_37095: fibronectin type III [K20276]
  B2K_21365: pectinesterase [K20276]
  B2K_28960: long-chain fatty acid--CoA ligase [K01897; EC 6.2.1.3]
  B2K_30235: long-chain fatty acid--CoA ligase [K01897; EC 6.2.1.3]
  B2K_21810: transcriptional regulator [K10914]
  B2K_02415: Crp/Fnr family transcriptional regulator [K10914]
  B2K_27625: regulatory protein [K10914]
  B2K_28735: regulatory protein [K10914]
  B2K_24515: hypothetical protein [K10914]
  B2K_08760: Crp/Fnr family transcriptional regulator [K10914]
  B2K_19295: mannanase [K01218; EC 3.2.1.78]
  B2K_21035: beta-mannanase [K01218; EC 3.2.1.78]
  B2K_12170: mannan endo-1,4-beta-mannosidase [K01218; EC 3.2.1.78]
  B2K_08365: mannanase [K01218; EC 3.2.1.78]
  B2K_21240: beta-mannanase [K01218; EC 3.2.1.78]
  B2K_15050: 5-amino-6-(5-phosphoribosylamino)uracil reductase [K11752; EC 3.5.4.26, 1.1.1.193]
  B2K_03520: membrane protein [K09936]
  B2K_03530: membrane protein [K09936]
  B2K_25030: peptide ABC transporter substrate-binding protein [K15580]
  B2K_28150: peptide ABC transporter substrate-binding protein [K15580]
  B2K_28145: peptide ABC transporter permease [K15581]
  B2K_28140: diguanylate cyclase [K15582]
  B2K_28135: peptide ABC transporter ATP-binding protein [K15583]
  B2K_28130: peptide ABC transporter ATP-binding protein [K10823]
  B2K_01385: ABC transporter substrate-binding protein [K02035]
  B2K_05015: ABC transporter substrate-binding protein [K02035]
  B2K_22530: ABC transporter substrate-binding protein [K02035]
  B2K_22725: ABC transporter substrate-binding protein [K02035]
  B2K_24870: ABC transporter substrate-binding protein [K02035]
  B2K_25245: peptide ABC transporter substrate-binding protein [K02035]
  B2K_01380: peptide ABC transporter permease [K02033]
  B2K_38555: ABC transporter permease [K02033]
  B2K_22510: peptide ABC transporter permease [K02033]
  B2K_22720: glutathione ABC transporter permease [K02033]
  B2K_25240: peptide ABC transporter permease [K02033]
  B2K_24865: nickel ABC transporter permease [K02033]
  B2K_01375: peptide ABC transporter permease [K02034]
  B2K_05030: peptide ABC transporter permease [K02034]
  B2K_22505: peptide ABC transporter permease [K02034]
  B2K_25235: peptide ABC transporter permease [K02034]
  B2K_22715: ABC transporter permease [K02034]
  nikC (B2K_24860): nickel ABC transporter permease [K02034]
  B2K_22520: peptide ABC transporter ATP-binding protein [K02031]
  B2K_25255: peptide ABC transporter ATP-binding protein [K02031]
  B2K_01370: peptide ABC transporter ATP-binding protein [K02031]
  B2K_05035: peptide ABC transporter ATP-binding protein [K02031]
  B2K_24855: peptide ABC transporter ATP-binding protein [K02031, K02032]
  B2K_01365: peptide ABC transporter substrate-binding protein [K02032]
  B2K_22705: peptide ABC transporter ATP-binding protein [K02032]
  B2K_22515: peptide ABC transporter substrate-binding protein [K02032]
  B2K_24850: nickel ABC transporter ATPase [K02032]
  B2K_01880: hypothetical protein [K03217]
  B2K_37745: membrane protein [K03217]
  B2K_02440: hypothetical protein [K14645; EC 3.4.21.-]
  B2K_35740: preprotein translocase subunit SecE [K03073]
  B2K_01035: preprotein translocase subunit SecG [K03075]
  secY (B2K_35560): preprotein translocase subunit SecY [K03076]
  B2K_30610: preprotein translocase subunit YajC [K03210]
  secA (B2K_00575): preprotein translocase subunit SecA [K03070; EC 7.4.2.8]
  secA (B2K_39495): preprotein translocase subunit SecA [K03070; EC 7.4.2.8]
  B2K_26870: cell division protein FtsY [K03110]
  B2K_26860: signal recognition particle protein Srp54 [K03106; EC 3.6.5.4]
  B2K_00450: chemotaxis protein CheY [K07692]
  B2K_36225: hypothetical protein [K02490]
  B2K_30725: hypothetical protein [K06375; EC 2.7.-.-]
  B2K_14880: chemotaxis protein CheY [K07699]
  B2K_17740: peptidase [K20486; EC 3.4.21.-]

## Compounds on the reference map, across all species
Oxygen; Orthophosphate; Sulfate; Succinate semialdehyde; 4-Aminobutanoate; L-Noradrenaline; L-Adrenaline; L-Fucose; N-Butyryl-L-homoserine lactone; N-(3-Oxooctanoyl)homoserine lactone; N-Heptanoylhomoserine lactone; N-(3-Hydroxy-7-cis-tetradecenoyl)homoserine lactone; 2-Heptyl-3-hydroxy-quinolone; AI-2; 3',5'-Cyclic diGMP; CAI-1; N-Acyl-L-homoserine lactone; cis-11-Methyl-2-dodecenoic acid; 2-Heptyl-4(1H)-quinolone; N-(4-Coumaroyl)-L-homoserine lactone; (4S)-4-Hydroxy-5-phosphooxypentane-2,3-dione; N-(3-Hydroxybutanoyl)-L-homoserine lactone; N-Hexanoyl-L-homoserine lactone; N-(3-Oxohexanoyl)-L-homoserine lactone; N-Octanoyl-L-homoserine lactone; N-3-Hydroxyoctanoyl-L-homoserine lactone; N-3-Oxo-dodecanoyl-L-homoserine lactone; cis-2-Dodecenoic acid; AIP-1; CSP; CSP; Blp; SHP2; SHP3; cCF10; iCF10; cAD1; iAD1; ComX pheromone; PhrA pentapeptide; PhrC pentapeptide; PhrE pentapeptide; PhrF pentapeptide; PhrG pentapeptide; PhrH pentapeptide; PhrK pentapeptide; NprX peptide; PapR peptide; AIP-2; AIP-3; AIP-4; AgrD peptide; AgrD1 peptide; GBAP; R-THMF

## Related pathways
  Flagellar assembly
